One subsystem of Path2Models BMID000000142384, a genome-scale metabolic model of Eubacterium rectale DSM 17629: 1 reaction and 1 gene.
The model assigns no subsystems; reactions are grouped by the KEGG pathway of their KEGG reaction, so a group may be only a fragment of its pathway. Arrows are two-way because the pipeline did not curate directions.

- CoA + acetoacetyl-CoA(4-) <-> 2 acetyl-CoA(4-) in the intracellular. Acetyl-CoA:acetyl-CoA C-acetyltransferase (EC 2.3.1.16, 2.3.1.9), encoded by EUR_03510.

Subsystem: Synthesis and degradation of ketone bodies